TBepi4208_SEED_model (celawson87/reverseEcology): Fructose and mannose metabolism
Organism: an organism or community that the file does not name
3 reactions and 4 genes.
The model file names no subsystems; reactions are grouped by the subsystem or pathway that their identifiers have in BiGG, VMH, KEGG or MetaCyc, so a group may be only a fragment of its pathway.

1. D-Fructose 1-phosphate D-glyceraldehyde-3-phosphate-lyase (rxn01870_c0), EC 4.1.2.13
   D-fructose-1-phosphate ⇌ D-Glyceraldehyde + Glycerone-phosphate  (cytosol_0)
   Genes: TBepi4208_CDS_370

2. L-Rhamnulose-1-phosphate lactaldehyde-lyase (rxn01621_c0), EC 4.1.2.19
   L-Rhamnulose 1-phosphate ⇌ L-Lactaldehyde + Glycerone-phosphate  (cytosol_0)
   Genes: TBepi4208_CDS_641 and TBepi4208_CDS_641

3. D-Mannose 6-phosphate 1,6-phosphomutase (rxn01329_c0), EC 5.4.2.8
   D-mannose-6-phosphate ⇌ D-Mannose1-phosphate  (cytosol_0)
   Genes: TBepi4208_CDS_366 or TBepi4208_CDS_747